Carbon fixation in photosynthetic organisms - Tissierella sp. Yu-01
KEGG pathway tis00710
Organism: Tissierella sp. Yu-01 (Prokaryotes > Bacteria > other Bacillota > Tissierella)
Genes are placed on KEGG's reference pathway by orthology. The organism may not use every step.
Class: Metabolism > Energy metabolism

Reductive pentose phosphate cycle (Calvin cycle) (module M00165, partly present)
Step 1: CO2 + D-Ribulose 1,5-bisphosphate => 3-Phospho-D-glycerate. Reaction R00024. No gene is listed for this step.
Step 2: 3-Phospho-D-glycerate => 3-Phospho-D-glyceroyl phosphate. ATP + 3-Phospho-D-glycerate <=> ADP + 3-Phospho-D-glyceroyl phosphate (R01512, EC 2.7.2.3). Catalysed by phosphoglycerate kinase: pgk (P3962_06110), P3962_06545.
Step 3: 3-Phospho-D-glyceroyl phosphate => D-Glyceraldehyde 3-phosphate. D-Glyceraldehyde 3-phosphate + Orthophosphate + NAD+ <=> 3-Phospho-D-glyceroyl phosphate + NADH + H+ (R01061, EC 1.2.1.59). Catalysed by glyceraldehyde-3-phosphate dehydrogenase (NAD(P)+) (phosphorylating): P3962_06115, gap (P3962_06550). Alternatively: D-Glyceraldehyde 3-phosphate + Orthophosphate + NADP+ <=> 3-Phospho-D-glyceroyl phosphate + NADPH + H+ (R01063, EC 1.2.1.59). Catalysed by glyceraldehyde-3-phosphate dehydrogenase (NAD(P)+) (phosphorylating): P3962_06115, gap.
Step 4: D-Glyceraldehyde 3-phosphate <=> Glycerone phosphate (R01015, EC 5.3.1.1). Catalysed by triosephosphate isomerase (TIM): tpiA (P3962_06540).
Step 5: D-Glyceraldehyde 3-phosphate + Glycerone phosphate => D-Fructose 1,6-bisphosphate. D-Fructose 1,6-bisphosphate <=> Glycerone phosphate + D-Glyceraldehyde 3-phosphate (R01068, EC 4.1.2.13). Catalysed by fructose-bisphosphate aldolase, class II: fba (P3962_05360).
Step 6: D-Fructose 1,6-bisphosphate => D-Fructose 6-phosphate. Reaction R00762. No gene is listed for this step.
Step 7: D-Fructose 6-phosphate + D-Glyceraldehyde 3-phosphate <=> D-Erythrose 4-phosphate + D-Xylulose 5-phosphate (R01067, EC 2.2.1.1). Catalysed by transketolase: tkt (P3962_00770), P3962_06100, P3962_06105.
Step 8: D-Erythrose 4-phosphate + Glycerone phosphate => Sedoheptulose 1,7-bisphosphate. Sedoheptulose 1,7-bisphosphate <=> Glycerone phosphate + D-Erythrose 4-phosphate (R01829, EC 4.1.2.13). Catalysed by fructose-bisphosphate aldolase, class II: fba.
Step 9: From the product of step 7: D-Erythrose 4-phosphate + D-Fructose 6-phosphate => Sedoheptulose 7-phosphate + D-Glyceraldehyde 3-phosphate. Reaction R08575. No gene is listed for this step.
Step 10: From the product of step 8: Sedoheptulose 1,7-bisphosphate => Sedoheptulose 7-phosphate. Reaction R01845. No gene is listed for this step.
Step 11: Sedoheptulose 7-phosphate + D-Glyceraldehyde 3-phosphate <=> D-Ribose 5-phosphate + D-Xylulose 5-phosphate (R01641, EC 2.2.1.1). Catalysed by transketolase: tkt, P3962_06100, P3962_06105.
Step 12: D-Ribose 5-phosphate <=> D-Ribulose 5-phosphate (R01056, EC 5.3.1.6). Catalysed by ribose 5-phosphate isomerase B: P3962_06175, P3962_06180, rpiB (P3962_13295).
Step 13: From the product of step 11: D-Xylulose 5-phosphate => D-Ribulose 5-phosphate. D-Ribulose 5-phosphate <=> D-Xylulose 5-phosphate (R01529, EC 5.1.3.1). Catalysed by ribulose-phosphate 3-epimerase: rpe (P3962_04390).
Step 14: D-Ribulose 5-phosphate => D-Ribulose 1,5-bisphosphate. Reaction R01523. No gene is listed for this step.

Further reactions
Pyruvate => Phosphoenolpyruvate. ATP + Pyruvate + Orthophosphate <=> AMP + Phosphoenolpyruvate + Diphosphate (R00206, EC 2.7.9.1). Catalysed by pyruvate, orthophosphate dikinase: ppdK (P3962_01920).
Oxaloacetate => Phosphoenolpyruvate. ATP + Oxaloacetate <=> ADP + Phosphoenolpyruvate + CO2 (R00341, EC 4.1.1.49). Catalysed by phosphoenolpyruvate carboxykinase (ATP): P3962_00990.
